Fatty acid metabolism - Thermococcus kodakarensis
KEGG pathway tko01212
Organism: Thermococcus kodakarensis (Prokaryotes > Archaea > Methanobacteriota > Thermococcus)
Derived from the reference map by orthology, which does not show that the pathway is active here.
Class: Pathway map

## Reactions
* Acetoacetyl-[acp] => (3R)-3-Hydroxybutanoyl-[acyl-carrier protein]. (3R)-3-Hydroxybutanoyl-[acyl-carrier protein] + NADP+ <=> Acetoacetyl-[acp] + NADPH + H+ (R04533, EC 1.1.1.100). Catalysed by 3-oxoacyl-[acyl-carrier protein] reductase: TK0736.
* 3-Oxohexanoyl-[acp] => (3R)-3-Hydroxyhexanoyl-[acyl-carrier protein]. (3R)-3-Hydroxyhexanoyl-[acyl-carrier protein] + NADP+ <=> 3-Oxohexanoyl-[acp] + NADPH + H+ (R04953, EC 1.1.1.100). Catalysed by 3-oxoacyl-[acyl-carrier protein] reductase: TK0736.
* 3-Oxooctanoyl-[acp] => (3R)-3-Hydroxyoctanoyl-[acyl-carrier protein]. (3R)-3-Hydroxyoctanoyl-[acyl-carrier protein] + NADP+ <=> 3-Oxooctanoyl-[acp] + NADPH + H+ (R04536, EC 1.1.1.100). Catalysed by 3-oxoacyl-[acyl-carrier protein] reductase: TK0736.
* 3-Oxodecanoyl-[acp] => (3R)-3-Hydroxydecanoyl-[acyl-carrier protein]. (3R)-3-Hydroxydecanoyl-[acyl-carrier protein] + NADP+ <=> 3-Oxodecanoyl-[acp] + NADPH (R04534, EC 1.1.1.100). Catalysed by 3-oxoacyl-[acyl-carrier protein] reductase: TK0736.
* 3-Oxododecanoyl-[acp] => (3R)-3-Hydroxydodecanoyl-[acyl-carrier protein]. (3R)-3-Hydroxydodecanoyl-[acyl-carrier protein] + NADP+ <=> 3-Oxododecanoyl-[acp] + NADPH + H+ (R04964, EC 1.1.1.100). Catalysed by 3-oxoacyl-[acyl-carrier protein] reductase: TK0736.
* 3-Oxotetradecanoyl-[acp] => (3R)-3-Hydroxytetradecanoyl-[acyl-carrier protein]. (3R)-3-Hydroxytetradecanoyl-[acyl-carrier protein] + NADP+ <=> 3-Oxotetradecanoyl-[acp] + NADPH + H+ (R04566, EC 1.1.1.100). Catalysed by 3-oxoacyl-[acyl-carrier protein] reductase: TK0736.
* 3-Oxohexadecanoyl-[acp] => (3R)-3-Hydroxypalmitoyl-[acyl-carrier protein]. (3R)-3-Hydroxypalmitoyl-[acyl-carrier protein] + NADP+ <=> 3-Oxohexadecanoyl-[acp] + NADPH + H+ (R04543, EC 1.1.1.100). Catalysed by 3-oxoacyl-[acyl-carrier protein] reductase: TK0736.
* 3-Oxohexanoyl-CoA <=> Butanoyl-CoA + Acetyl-CoA. Acetyl-CoA + Butanoyl-CoA <=> CoA + 3-Oxohexanoyl-CoA (R01177, EC 2.3.1.9). Catalysed by acetyl-CoA C-acetyltransferase: TK0180.
* Acetoacetyl-CoA <=> Acetyl-CoA. 2 Acetyl-CoA <=> CoA + Acetoacetyl-CoA (R00238, EC 2.3.1.9). Catalysed by acetyl-CoA C-acetyltransferase: TK0180.
* 3-Oxostearoyl-[acp] => (3R)-3-Hydroxyoctadecanoyl-[acyl-carrier protein]. 3-Oxostearoyl-[acp] + NADPH + H+ <=> (3R)-3-Hydroxyoctadecanoyl-[acyl-carrier protein] + NADP+ (R07763, EC 1.1.1.100). Catalysed by 3-oxoacyl-[acyl-carrier protein] reductase: TK0736.
